One subsystem of 1316409.3 (emmamglass/PATHGENN), a genome-scale metabolic model of Streptococcus sp. HSISB1: 12 reactions and 20 genes.
The model file names no subsystems; reactions are grouped by the subsystem or pathway that their identifiers have in BiGG, VMH, KEGG or MetaCyc, so a group may be only a fragment of its pathway.
Identifiers like lzh:D1B17_12095 are KEGG genes, often of other species, which seem to stand in for this genome's matching genes.

1. Protein-N(pai)-phosphohistidine:sugar N(pai)-phosphotransferase, EC 2.7.1.69
   beta-D-Mannose + Protein N-pros-phosphohistidine <-> D-mannose-6-phosphate + Protein histidine  (cytosol)
   Genes: lzh:D1B17_12095 or stb:SGPB_0302 or sang:SAIN_0273 or slq:M495_21515 or sif:Sinf_0328 or slu:KE3_0403 or sgg:SGGBAA2069_c01360

2. D-mannose-6-phosphate aldose-ketose-isomerase, EC 5.3.1.8
   D-mannose-6-phosphate <-> 6-O-phosphonato-beta-D-fructofuranose  (cytosol)
   Genes: slu:KE3_0117

3. ATP:D-fructose 6-phosphotransferase, EC 2.7.1.1, 2.7.1.4
   ATP + D-Fructose <-> ADP + H+ + 6-O-phosphonato-beta-D-fructofuranose  (cytosol)
   Genes: sif:Sinf_1617

4. Protein-N(pai)-phosphohistidine:sugar N(pai)-phosphotransferase, EC 2.7.1.69
   D-Fructose + Protein N-pros-phosphohistidine <-> D-fructose-1-phosphate + Protein histidine  (cytosol)
   Genes: slu:KE3_1197 or ssa:SSA_0222

5. Fructose-1-Phosphate Kinase, EC 2.7.1.56
   ATP + D-fructose-1-phosphate <-> ADP + H+ + D-fructose-1,6-bisphosphate  (cytosol)
   Genes: sif:Sinf_1136

6. D-Fructose 1-phosphate D-glyceraldehyde-3-phosphate-lyase, EC 4.1.2.13
   D-fructose-1-phosphate <-> D-Glyceraldehyde + Glycerone-phosphate  (cytosol)
   Genes: sga:GALLO_0255

7. L-Rhamnulose-1-phosphate lactaldehyde-lyase, EC 4.1.2.19
   L-Rhamnulose 1-phosphate <-> L-Lactaldehyde + Glycerone-phosphate  (cytosol)
   Genes: scf:Spaf_1782

8. Protein-N(pai)-phosphohistidine:sugar N(pai)-phosphotransferase, EC 2.7.1.69
   D-Mannitol + Protein N-pros-phosphohistidine <-> 1-O-phosphonato-D-mannitol + Protein histidine  (cytosol)
   Genes: dat:HRM2_08670

9. L-Rhamnose ketol-isomerase, EC 5.3.1.14
   alpha-L-Rhamnose <-> L-Rhamnulose  (cytosol)
   Genes: scf:Spaf_1783

10. ATP:L-rhamnulose 1-phosphotransferase, EC 2.7.1.5
   L-Rhamnulose + ATP <-> L-Rhamnulose 1-phosphate + ADP + H+  (cytosol)
   Genes: lsl:LSL_1752 or scf:Spaf_1784

11. Mannose-1-Phosphate Guanylyltransferase, EC 2.7.7.13
   D-Mannose1-phosphate + GTP -> PPi + GDP-mannose  (cytosol)
   Genes: ful:C4N20_04100

12. beta-D-Fructan fructohydrolase, EC 3.2.1.80
   Levan + H2O <-> D-Fructose  (cytosol)
   Genes: sgg:SGGBAA2069_c01280

Genes: lzh:D1B17_12095, stb:SGPB_0302, sang:SAIN_0273, slq:M495_21515, sif:Sinf_0328, slu:KE3_0403, sgg:SGGBAA2069_c01360, slu:KE3_1197, ssa:SSA_0222, lsl:LSL_1752, scf:Spaf_1784, sif:Sinf_1617, scf:Spaf_1783, scf:Spaf_1782, dat:HRM2_08670, slu:KE3_0117, ful:C4N20_04100, sif:Sinf_1136, sgg:SGGBAA2069_c01280, sga:GALLO_0255

Subsystem: Fructose and mannose metabolism